Terpenoid backbone biosynthesis in Escherichia coli PA45
Subsystem of AGORA2 Escherichia coli PA45, a genome-scale metabolic model of Escherichia coli PA45, version 2.01. It holds 16 reactions and 9 genes.

reaction | equation | compartment | EC | gene rule | PMID
DXPS: 1-deoxy-D-xylulose 5-phosphate synthase | Glyceraldehyde 3-phosphate + H+ + Pyruvate -> CO2 + 1-deoxy-D-xylulose 5-phosphate | cytosol | 4.1.3.37 | 1005511.3.628.peg | -
DXPRIr: 1-deoxy-D-xylulose reductoisomerase, reversible | 1-deoxy-D-xylulose 5-phosphate + H+ + NADPH <-> 2-C-methyl-D-erythritol 4-phosphate + NADP+ | cytosol | 1.1.1.267 | BD57_RS23990 | -
MEPCT: 2-C-methyl-D-erythritol 4-phosphate cytidylyltransferase | 2-C-methyl-D-erythritol 4-phosphate + CTP + H+ -> 4-(cytidine 5-diphospho)-2-C-methyl-D-erythritol + Diphosphate | cytosol | 2.7.7.60 | BD57_RS08150 | -
CDPMEK: 4-(cytidine 5-diphospho)-2-C-methyl-D-erythritol kinase | 4-(cytidine 5-diphospho)-2-C-methyl-D-erythritol + ATP -> 2-phospho-4-(cytidine 5-diphospho)-2-C-methyl-D-erythritol + ADP + H+ | cytosol | 2.7.1.148 | BD57_RS17100 | -
MECDPS: 2-C-methyl-D-erythritol 2,4-cyclodiphosphate synthase | 2-phospho-4-(cytidine 5-diphospho)-2-C-methyl-D-erythritol -> 2-C-methyl-D-erythritol 2,4-cyclodiphosphate + CMP | cytosol | 4.6.1.12 | BD57_RS08155 | -
MECDPDH2: 2C-methyl-D-erythritol 2,4 cyclodiphosphate dehydratase | 2-C-methyl-D-erythritol 2,4-cyclodiphosphate + NADH -> 1-hydroxy-2-methyl-2-(E)-butenyl 4-diphosphate + H2O + NAD+ | cytosol | 1.17.7.1 | BD57_RS09165 | -
DMPPS: 1-hydroxy-2-methyl-2-(E)-butenyl 4-diphosphate reductase (dmpp) | 1-hydroxy-2-methyl-2-(E)-butenyl 4-diphosphate + H+ + NADH -> Dimethylallyl diphosphate + H2O + NAD+ | cytosol | 1.17.1.2 | BD57_RS24680 | -
DMPPS2r: 4-hydroxy-3-methylbut-2-enyl diphosphate reductase (NADP), reversible | 1-hydroxy-2-methyl-2-(E)-butenyl 4-diphosphate + H+ + NADPH <-> Dimethylallyl diphosphate + H2O + NADP+ | cytosol | 1.17.1.2 | BD57_RS24680 | -
IPDPS: 1-hydroxy-2-methyl-2-(E)-butenyl 4-diphosphate reductase (ipdp) | 1-hydroxy-2-methyl-2-(E)-butenyl 4-diphosphate + H+ + NADH -> H2O + Isopentenyl diphosphate + NAD+ | cytosol | 1.17.1.2 | BD57_RS24680 | -
GGTT: geranylgeranyltranstransferase | 2-trans,6-trans,10-trans-geranylgeranyl diphosphate(3-) + Isopentenyl diphosphate -> all-trans-Pentaprenyl diphosphate + Diphosphate | cytosol | 2.5.1.81 | BD57_RS05895 | -
PPTT: trans-pentaprenyltranstransferase | Isopentenyl diphosphate + all-trans-Pentaprenyl diphosphate -> all-trans-Hexaprenyl diphosphate + Diphosphate | cytosol | 2.5.1.90 | BD57_RS05895 | -
HEXTT: trans-hexaprenyltranstransferase | all-trans-Hexaprenyl diphosphate + Isopentenyl diphosphate -> all-trans-Heptaprenyl diphosphate + Diphosphate | cytosol | 2.5.1.30 | BD57_RS05895 | -
HETT: all-trans-Heptaprenyltransferase | all-trans-Heptaprenyl diphosphate + Isopentenyl diphosphate -> all-trans-Octaprenyl diphosphate + Diphosphate | cytosol | 2.5.1.90 | BD57_RS05895 | -
PREN: prenyl transferase | Farnesyl diphosphate + 4 Isopentenyl diphosphate -> all-trans-Heptaprenyl diphosphate + 4 Diphosphate | cytosol | 2.5.1.30 | - | -
IPDPS2: isopentenyl-diphosphateNAD(P)+ oxidoreductase | 1-hydroxy-2-methyl-2-(E)-butenyl 4-diphosphate + H+ + NADPH -> H2O + Isopentenyl diphosphate + NADP+ | cytosol | 1.17.1.2 | BD57_RS24680 | -
SDPNPT: solanesyl-diphosphate:4-hydroxybenzoate nonaprenyltransferase | 4-hydroxybenzoate + all-trans-Nonaprenyl diphosphate; solanesyl diphosphate <-> Nonaprenyl-4-hydroxybenzoate + Diphosphate | cytosol | - | BD57_RS01490 | -

Genes: BD57_RS17100, BD57_RS24680, BD57_RS23990, 1005511.3.628.peg, BD57_RS05895, BD57_RS09165, BD57_RS08155, BD57_RS08150, BD57_RS01490